blankName (saracardoso/Metabolic_Models): Drug metabolism (part 2 of 4)
Organism: Homo sapiens
572 reactions and 55 genes.

- HCO3- [cytosol] + 2-hydroxy-atorvastatin-acid / ortho-hydroxy-atorvastatin acid [extracellular] => HCO3- [extracellular] + 2-hydroxy-atorvastatin-acid / ortho-hydroxy-atorvastatin acid [cytosol]. uptake of 2-hydroxy-atorvastatin-acid into hepatocytes, encoded by SLCO1B1 or SLCO2B1. Closed in the default model.
- 2-hydroxy-atorvastatin-acid / ortho-hydroxy-atorvastatin acid [cytosol] => 2-hydroxy-atorvastatin-acid / ortho-hydroxy-atorvastatin acid [extracellular]. efflux of 2-hydroxy-atorvastatin-acid into portal blood, no gene assigned. PMID 14531725, 9804052, 12036392, 18720283. Closed in the default model.
- ATP [cytosol] + H2O [cytosol] + 2-hydroxy-atorvastatin-lactone / ortho-hydroxy-atorvastatin lactone [cytosol] => ADP [cytosol] + H+ [cytosol] + Pi [cytosol] + 2-hydroxy-atorvastatin-lactone / ortho-hydroxy-atorvastatin lactone [extracellular]. efflux of 2-hydroxy-atorvastatin-lactone into bile, encoded by ABCC2 or ABCB1. PMID 17470524, 16258024. Closed in the default model.
- HCO3- [cytosol] + 2-hydroxy-atorvastatin-lactone / ortho-hydroxy-atorvastatin lactone [extracellular] => HCO3- [extracellular] + 2-hydroxy-atorvastatin-lactone / ortho-hydroxy-atorvastatin lactone [cytosol]. uptake of 2-hydroxy-atorvastatin-lactone into hepatocytes, encoded by SLCO1B1 or SLCO2B1. Closed in the default model.
- 2-hydroxy-atorvastatin-lactone / ortho-hydroxy-atorvastatin lactone [cytosol] => 2-hydroxy-atorvastatin-lactone / ortho-hydroxy-atorvastatin lactone [extracellular]. efflux of 2-hydroxy-atorvastatin-lactone into portal blood, no gene assigned. PMID 14531725, 9804052, 12036392, 18720283. Closed in the default model.
- H+ + NADPH + O2 + atorvastatin-acid => H2O + NADP+ + 4-hydroxy-atorvastatin-acid / para-hydroxy-atorvastatin acid in the endoplasmic reticulum. oxidation of atorvastatin acid to 4-hydroxy-atorvastatin-acid in hepatocytes (EC 1.14.13.-, 1.14.14.1), encoded by CYP3A5 or CYP2C8 or CYP3A4. PMID 14531725, 9804052, 12036392, 15998357, 16388406, 18720283. Closed in the default model.
- 4-hydroxy-atorvastatin-acid / para-hydroxy-atorvastatin acid [endoplasmic reticulum] => 4-hydroxy-atorvastatin-acid / para-hydroxy-atorvastatin acid [cytosol]. 4HATVACIDitr, no gene assigned. Closed in the default model.
- ATP [cytosol] + H2O [cytosol] + 4-hydroxy-atorvastatin-acid / para-hydroxy-atorvastatin acid [cytosol] => ADP [cytosol] + H+ [cytosol] + Pi [cytosol] + 4-hydroxy-atorvastatin-acid / para-hydroxy-atorvastatin acid [extracellular]. efflux of 4-hydroxy-atorvastatin-acid into bile, encoded by ABCC2 or ABCB1. PMID 17470524, 16258024. Closed in the default model.
- HCO3- [cytosol] + 4-hydroxy-atorvastatin-acid / para-hydroxy-atorvastatin acid [extracellular] => HCO3- [extracellular] + 4-hydroxy-atorvastatin-acid / para-hydroxy-atorvastatin acid [cytosol]. uptake of 4-hydroxy-atorvastatin-acid into hepatocytes, encoded by SLCO1B1 or SLCO2B1. Closed in the default model.
- 4-hydroxy-atorvastatin-acid / para-hydroxy-atorvastatin acid [cytosol] => 4-hydroxy-atorvastatin-acid / para-hydroxy-atorvastatin acid [extracellular]. efflux of 4-hydroxy-atorvastatin-acid into portal blood, no gene assigned. PMID 14531725, 9804052, 12036392, 18720283. Closed in the default model.
- ATP + 4-hydroxy-atorvastatin-acid / para-hydroxy-atorvastatin acid => AMP + PPi + 4-hydroxy-atorvastatin-lactone / para-hydroxy-atorvastatin lactone in the cytosol. conversion of 4-hydroxy-atorvastatin-lactone to its acid form in hepatocytes, no gene assigned. PMID 11038166, 14531725, 11950779. Closed in the default model.
- H2O + 4-hydroxy-atorvastatin-lactone / para-hydroxy-atorvastatin lactone => H+ + 4-hydroxy-atorvastatin-acid / para-hydroxy-atorvastatin acid in the cytosol. conversion of 4-hydroxy-atorvastatin-lactone to its acid form in hepatocytes (EC 3.1.1.2), encoded by PON3. PMID 11038166, 14531725, 11950779. Closed in the default model.
- ATP [cytosol] + H2O [cytosol] + 4-hydroxy-atorvastatin-lactone / para-hydroxy-atorvastatin lactone [cytosol] => ADP [cytosol] + H+ [cytosol] + Pi [cytosol] + 4-hydroxy-atorvastatin-lactone / para-hydroxy-atorvastatin lactone [extracellular]. efflux of 4-hydroxy-atorvastatin-lactone into bile, encoded by ABCC2 or ABCB1. PMID 17470524, 16258024. Closed in the default model.
- HCO3- [cytosol] + 4-hydroxy-atorvastatin-lactone / para-hydroxy-atorvastatin lactone [extracellular] => HCO3- [extracellular] + 4-hydroxy-atorvastatin-lactone / para-hydroxy-atorvastatin lactone [cytosol]. uptake of 4-hydroxy-atorvastatin-lactone into hepatocytes, encoded by SLCO1B1 or SLCO2B1. Closed in the default model.
- 4-hydroxy-atorvastatin-lactone / para-hydroxy-atorvastatin lactone [cytosol] => 4-hydroxy-atorvastatin-lactone / para-hydroxy-atorvastatin lactone [extracellular]. efflux of 4-hydroxy-atorvastatin-lactone into portal blood, no gene assigned. PMID 14531725, 9804052, 12036392, 18720283. Closed in the default model.
- UDP-glucuronate + atorvastatin-acid => UDP + atorvastatin-acyl-glucuronide / G2 in the endoplasmic reticulum. glucuronidation of atorvastatin to atorvastatin acyl glucuronide (G2) in hepatocytes (EC 2.4.1.17), encoded by UGT2B7 or UGT1A1 or UGT1A8 or UGT1A3 or UGT1A4. PMID 17470524. Closed in the default model.
- atorvastatin-acyl-glucuronide / G2 => glucuronate + atorvastatin-lactone in the endoplasmic reticulum. spontaneous conversion of glucuronide (G2) to lactone form of atorvastatin, no gene assigned. PMID 17470524. Closed in the default model.
- H+ + NADPH + O2 + atorvastatin-lactone => H2O + NADP+ + 2-hydroxy-atorvastatin-lactone / ortho-hydroxy-atorvastatin lactone in the endoplasmic reticulum. oxidation of atorvastatin lactone to 2-hydroxy-atorvastatin-lactone in hepatocytes (EC 1.14.13.-, 1.14.14.1), encoded by CYP3A5 or CYP3A4. PMID 14531725, 9804052, 12036392, 15998357, 16388406, 18720283. Closed in the default model.
- UDP-glucuronate + 2-hydroxy-atorvastatin-lactone / ortho-hydroxy-atorvastatin lactone => H+ + UDP + 2-hydroxy-atorvastatin-lactone-glucuronide in the endoplasmic reticulum. glucuronidation of 2-hydroxy-atorvastatin-lactone in hepatocytes (EC 2.4.1.17), encoded by UGT1A3 or UGT1A4. PMID 17470524, 16258024. Closed in the default model.
- 2-hydroxy-atorvastatin-lactone-glucuronide [endoplasmic reticulum] => 2-hydroxy-atorvastatin-lactone-glucuronide [cytosol]. 2HATVLACGLUCitr, no gene assigned. Closed in the default model.
- ATP [cytosol] + H2O [cytosol] + 2-hydroxy-atorvastatin-lactone-glucuronide [cytosol] => ADP [cytosol] + H+ [cytosol] + Pi [cytosol] + 2-hydroxy-atorvastatin-lactone-glucuronide [extracellular]. efflux of 2-hydroxy-atorvastatin-lactone-glucuronide into bile, encoded by ABCC2 or ABCB1. PMID 17470524, 16258024. Closed in the default model.
- H+ + NADPH + O2 + atorvastatin-lactone => H2O + NADP+ + 4-hydroxy-atorvastatin-lactone / para-hydroxy-atorvastatin lactone in the endoplasmic reticulum. oxidation of atorvastatin lactone to 4-hydroxy-atorvastatin-lactone in hepatocytes (EC 1.14.13.-, 1.14.14.1), encoded by CYP3A5 or CYP3A4. PMID 14531725, 9804052, 12036392, 15998357, 16388406, 18720283. Closed in the default model.
- 4-hydroxy-atorvastatin-lactone / para-hydroxy-atorvastatin lactone [endoplasmic reticulum] => 4-hydroxy-atorvastatin-lactone / para-hydroxy-atorvastatin lactone [cytosol]. 4HATVLACitr, no gene assigned. Closed in the default model.
- UDP-glucuronate + atorvastatin-lactone => H+ + UDP + atorvastatin-lactone-ether-glucuronide / G3 in the endoplasmic reticulum. glucuronidation of atorvastatin lactone to atorvastain lactone ether glucuronide (G3) in hepatocytes (EC 2.4.1.17), encoded by UGT2B7 or UGT1A1 or UGT1A8 or UGT1A3 or UGT1A4. PMID 17470524. Closed in the default model.
- H2O + atorvastatin-lactone-ether-glucuronide / G3 => glucuronate + atorvastatin-lactone in the endoplasmic reticulum. spontaneous conversion of atorvastain lactone ether glucuronide (G3) to atorvastatin-lactone in hepatocytes, no gene assigned. PMID 17470524. Closed in the default model.
- 2 UDP-glucuronate + atorvastatin-acid => 2 H+ + 2 UDP + atorvastatin-ether-glucuronide -G1 in the endoplasmic reticulum. glucuronidation of atorvastatin to atorvastatin ether glucuronide (G1) in hepatocytes (EC 2.4.1.17), encoded by UGT1A9 or UGT1A3 or UGT1A4. PMID 17470524. Closed in the default model.
- 2 H2O + atorvastatin-ether-glucuronide -G1 => 2 glucuronate + atorvastatin-acid in the endoplasmic reticulum. spontaneous conversion of atorvastatin ether glucuronide (G1) to atorvastatin-acid, no gene assigned. PMID 17470524. Closed in the default model.
- ATP [cytosol] + H2O [cytosol] + atorvastatin-lactone [cytosol] => ADP [cytosol] + H+ [cytosol] + Pi [cytosol] + atorvastatin-lactone [extracellular]. efflux of atorvastatin lactone by P-gp from the enterocytes into lumen (EC 3.6.3.44), encoded by ABCB1. PMID 15616150. Closed in the default model.
- HCO3- [cytosol] + atorvastatin-lactone [extracellular] => HCO3- [extracellular] + atorvastatin-lactone [cytosol]. uptake of atorvastatin-lactone into hepatocytes, encoded by SLCO1B1 or SLCO2B1. Closed in the default model.
- atorvastatin-lactone [cytosol] => atorvastatin-lactone [endoplasmic reticulum]. ATVLACitr, no gene assigned. Closed in the default model.
- atorvastatin-lactone [extracellular] => atorvastatin-lactone [cytosol]. passive diffusion of atorvastatin lactone into hepatocytes, no gene assigned. PMID 21710988, 14531725. Closed in the default model.
- rosuvastatin [cytosol] => rosuvastatin [extracellular]. exit of rosuvastatin into hepatic vein, no gene assigned. PMID 11256847, 14693307. Closed in the default model.
- rosuvastatin [cytosol] => rosuvastatin [endoplasmic reticulum]. RSVitr, no gene assigned. Closed in the default model.
- H+ + NADPH + O2 + 2 SAH + rosuvastatin => H2O2 + NADP+ + 2 SAM + N-desmethyl-rosuvastatin in the endoplasmic reticulum. demethylation of rosuvastatin in hepatocytes (EC 1.14.13.-), encoded by CYP2C9 or CYP2C19. PMID 14693307, 11256847, 22108655. Closed in the default model.
- 2 UDP-glucuronate + rosuvastatin => 2 UDP + rosuvastatin-glucuronide in the endoplasmic reticulum. glucuronidation of rosuvastatin in hepatocytes, no gene assigned. PMID 14693307, 11256847, 22108655. Closed in the default model.
- rosuvastatin-glucuronide => 2 glucuronate + rosuvastatin-5S-lactone in the endoplasmic reticulum. spontaneous conversion to rosuvastatin-5S-lactone in hepatocytes, no gene assigned. PMID 14693307, 11256847, 22108655, 11950779, 15801541. Closed in the default model.
- 2 H2O + rosuvastatin-glucuronide => 2 glucuronate + 2 H+ + rosuvastatin in the endoplasmic reticulum. beta-glucuronidase of rosuvastatin-glucuronide in hepatocytes, no gene assigned. PMID 14693307, 11256847, 22108655, 11950779, 15801541. Closed in the default model.
- ATP [cytosol] + H2O [cytosol] + thiomethyl-sulphoxide-acetaminophen-glucuronide [cytosol] => ADP [cytosol] + H+ [cytosol] + Pi [cytosol] + thiomethyl-sulphoxide-acetaminophen-glucuronide [extracellular]. efflux of thiomethyl-sulphoxide-acetaminophen-glucuronide into hepatic vein, no gene assigned. PMID 1026559, 11215692. Closed in the default model.
- 3'-S-hydroxy-pravastatin-CoA [mitochondria] <=> 3'-S-hydroxy-pravastatin-CoA [cytosol]. 3HPVSCOAitm, no gene assigned.
- 3'-S-hydroxy-pravastatin-CoA [cytosol] => 3'-S-hydroxy-pravastatin-CoA [peroxisome]. 3HPVSCOAitx, no gene assigned. Closed in the default model.
- 2 CoA + 2 H2O + 2 NAD+ + O2 + 3'-S-hydroxy-pravastatin-CoA => 2 acetyl-CoA + 2 H+ + 2 H2O2 + 2 NADH + 3'-S-hydroxy-pravastatin-tetranor-CoA in the peroxisome. beta oxidation of 3-S-hydroxy-pravastatin-CoA to tetranor-CoA in hepatocytes, peroxisomes (EC 1.3.3.6, 4.2.1.17, 1.1.1.35, 2.3.1.16), encoded by ACAA1 or EHHADH or HSD17B4 or ACOX1. PMID 1680649. Closed in the default model.
- 3'-S-hydroxy-pravastatin-tetranor-CoA [peroxisome] => 3'-S-hydroxy-pravastatin-tetranor-CoA [cytosol]. 3HPVSTETCOAitx, no gene assigned. Closed in the default model.
- 3-alpha-iso-pravastatin [endoplasmic reticulum] => 3-alpha-iso-pravastatin [cytosol]. 3ISPVSitr, no gene assigned. Closed in the default model.
- ATP [cytosol] + H2O [cytosol] + 3-alpha-iso-pravastatin [cytosol] => ADP [cytosol] + H+ [cytosol] + Pi [cytosol] + 3-alpha-iso-pravastatin [extracellular]. efflux of 3-alpha-iso-pravastatin into bile, encoded by ABCC2 or ABCB11 or ABCG2. PMID 16714062, 17177112. Closed in the default model.
- HCO3- [cytosol] + 3-alpha-iso-pravastatin [extracellular] => HCO3- [extracellular] + 3-alpha-iso-pravastatin [cytosol]. uptake of 3-alpha-iso-pravastatin by hepatocytes, encoded by SLCO1B1 or SLCO2B1. PMID 17177112. Closed in the default model.
- 3-alpha-iso-pravastatin [cytosol] => 3-alpha-iso-pravastatin [extracellular]. 3-alpha-iso-pravastatin exit into portal blood, no gene assigned. PMID 11192473. Closed in the default model.
- 3-hydroxy-acetaminophen [cytosol] => 3-hydroxy-acetaminophen [endoplasmic reticulum]. 3OHACMPitr, no gene assigned. Closed in the default model.
- 5-hydroxy-fluvastatin-glucuronide [cytosol] => 5-hydroxy-fluvastatin-glucuronide [endoplasmic reticulum]. 5OHFVSGLUitr, no gene assigned. Closed in the default model.
- 6'-beta-carboxy-simvastatin-lactone form [cytosol] => 6'-beta-carboxy-simvastatin-lactone form [endoplasmic reticulum]. 6CSMVitr, no gene assigned. Closed in the default model.
- 6'-beta-hydroxy-methyl-simvastatin-lactone form [cytosol] => 6'-beta-hydroxy-methyl-simvastatin-lactone form [endoplasmic reticulum]. 6HMSMVitr, no gene assigned. Closed in the default model.
- 6-hydroxy-fluvastatin [cytosol] => 6-hydroxy-fluvastatin [endoplasmic reticulum]. 6OHFVSitr, no gene assigned. Closed in the default model.
- 6-hydroxy-fluvastatin-glucuronide [cytosol] => 6-hydroxy-fluvastatin-glucuronide [endoplasmic reticulum]. 6OHFVSGLUitr, no gene assigned. Closed in the default model.
- AM1Ac (cyclosporine) [cytosol] => AM1Ac (cyclosporine) [endoplasmic reticulum]. AM1ACCSitr, no gene assigned. Closed in the default model.
- AM1c-glucuronide (cyclosporine) [cytosol] => AM1c-glucuronide (cyclosporine) [endoplasmic reticulum]. AM1CGLCitr, no gene assigned. Closed in the default model.
- S-carboxy ibuprofen glucuronide [cytosol] => S-carboxy ibuprofen glucuronide [endoplasmic reticulum]. CARIBUPGLU_Sitr, no gene assigned. Closed in the default model.
- cerivastatin-M31 [cytosol] => cerivastatin-M31 [endoplasmic reticulum]. CRVSM31itr, no gene assigned. Closed in the default model.
- deoxy-fluvastatin-dinor [cytosol] => deoxy-fluvastatin-dinor [peroxisome]. DEOXFVSitx, no gene assigned. Closed in the default model.
- N-desisopropyl-fluvastatin [cytosol] => N-desisopropyl-fluvastatin [endoplasmic reticulum]. DESFVSitr, no gene assigned. Closed in the default model.
- 31-O-Desmethyl,19-Hydroxy,37, 39-Epoxy-tacrolimus [cytosol] => 31-O-Desmethyl,19-Hydroxy,37, 39-Epoxy-tacrolimus [endoplasmic reticulum]. EPOXTACitr, no gene assigned. Closed in the default model.
- des-isopropyl-dihydro-fluvastatin-tetranor [cytosol] => des-isopropyl-dihydro-fluvastatin-tetranor [endoplasmic reticulum]. FVSTETitr, no gene assigned. Closed in the default model.
- UDP-glucuronate + des-isopropyl-dihydro-fluvastatin-tetranor => H+ + UDP + des-isopropyl-dihydro-fluvastatin-tetranor-glucuronide in the endoplasmic reticulum. glucuronidation of des-isopropyl-dihydro-fluvastatin-tetranor, no gene assigned. PMID 8104114. Closed in the default model.
- des-isopropyl-dihydro-fluvastatin-tetranor-glucuronide [cytosol] => des-isopropyl-dihydro-fluvastatin-tetranor-glucuronide [endoplasmic reticulum]. FVSTETGLUitr, no gene assigned. Closed in the default model.
- glucuronide-conjugate of 3-methoxy-acetaminophen [cytosol] => glucuronide-conjugate of 3-methoxy-acetaminophen [endoplasmic reticulum]. GLC3MEACPitr, no gene assigned. Closed in the default model.
- glucuronide-thiomethyl-acetaminophen conjugate [cytosol] => glucuronide-thiomethyl-acetaminophen conjugate [endoplasmic reticulum]. GTACMPitr, no gene assigned. Closed in the default model.
- Losartan-N1-glucuronide [cytosol] => Losartan-N1-glucuronide [endoplasmic reticulum]. LSTN1GLUCitr, no gene assigned. Closed in the default model.
- Losartan-M1 [cytosol] => Losartan-M1 [endoplasmic reticulum]. LSTNM1itr, no gene assigned. Closed in the default model.
- Losartan-M2 [cytosol] => Losartan-M2 [endoplasmic reticulum]. LSTNM2itr, no gene assigned. Closed in the default model.
- Losartan-M4 (glucuronide derivative) [cytosol] => Losartan-M4 (glucuronide derivative) [endoplasmic reticulum]. LSTNM4itr, no gene assigned. Closed in the default model.
- Losartan-M5 [cytosol] => Losartan-M5 [endoplasmic reticulum]. LSTNM5itr, no gene assigned. Closed in the default model.
- N-desmethyl-rosuvastatin [cytosol] => N-desmethyl-rosuvastatin [endoplasmic reticulum]. NDERSVitr, no gene assigned. Closed in the default model.
- pitavastatin-M3 [cytosol] => pitavastatin-M3 [endoplasmic reticulum]. PTVSTM3itr, no gene assigned. Closed in the default model.
- rosuvastatin-5S-lactone [cytosol] => rosuvastatin-5S-lactone [endoplasmic reticulum]. RSVLACitr, no gene assigned. Closed in the default model.
- Torasemide-M3 [cytosol] => Torasemide-M3 [endoplasmic reticulum]. TMDM3itr, no gene assigned. Closed in the default model.
- Torasemide-M5 [cytosol] => Torasemide-M5 [endoplasmic reticulum]. TMDM5itr, no gene assigned. Closed in the default model.
- thiomethyl-sulphoxide-acetaminophen-glucuronide [cytosol] => thiomethyl-sulphoxide-acetaminophen-glucuronide [endoplasmic reticulum]. TSACMGLUCitr, no gene assigned. Closed in the default model.
- H2O2 [endoplasmic reticulum] => H2O2 [cytosol]. H2O2itr, no gene assigned. Closed in the default model.
- H2O + NAD+ + UDP-glucuronate => CO2 + NADH + udp-ribose in the cytosol. UDPRIBc, no gene assigned. Closed in the default model.
- PAPS [endoplasmic reticulum] => PAPS [cytosol]. PAPSitr, no gene assigned. Closed in the default model.
- PAPS + acetaminophen/paracetamol => H+ + PAP + sulphate-conjugate-acetaminophen in the cytosol. sulphation of acetaminophen in hepatocytes (EC 2.8.2.1), encoded by SULT1A1. PMID 2088871, 11535246, 9194521, 11215692. Closed in the default model.
- ATP [cytosol] + H2O [cytosol] + sulphate-conjugate-acetaminophen [cytosol] => ADP [cytosol] + H+ [cytosol] + Pi [cytosol] + sulphate-conjugate-acetaminophen [extracellular]. efflux of acetaminophen-sulphate into hepatic vein, encoded by ABCC3 or ABCC4. PMID 17640958. Closed in the default model.
- PAPS + cyclosporine => H+ + PAP + cyclosporine-sulphate in the cytosol. conjugation of cyclosporine with sulphate for excretion in hepatocytes, no gene assigned. PMID 8361996. Closed in the default model.
- ATP [cytosol] + H2O [cytosol] + cyclosporine-sulphate [cytosol] => ADP [cytosol] + H+ [cytosol] + Pi [cytosol] + cyclosporine-sulphate [extracellular]. efflux of cyclosporine-sulphate into bile, no gene assigned. PMID 8361996, 8595701, 3276417, 1788988. Closed in the default model.
- cyclosporine-sulphate [cytosol] => cyclosporine-sulphate [extracellular]. efflux of cyclosporine-sulphate into hepatic vein, no gene assigned. PMID 8361996, 8595701, 3276417, 1788988. Closed in the default model.
- PAPS + thiomethyl-conjugate-acetaminophen => H+ + PAP + sulphate-conjugate of thiomethyl-acetaminophen in the cytosol. sulphation of thiomethyl-acetaminophen conjugate in hepatocytes, no gene assigned. PMID 1026559. Closed in the default model.
- ATP [cytosol] + H2O [cytosol] + sulphate-conjugate of thiomethyl-acetaminophen [cytosol] => ADP [cytosol] + H+ [cytosol] + Pi [cytosol] + sulphate-conjugate of thiomethyl-acetaminophen [extracellular]. efflux of sulphate-thiomethyl-acetaminophen conjugate into hepatic vein, no gene assigned. PMID 1026559, 11215692. Closed in the default model.
- PAPS + thiomethyl-sulphoxide-conjugate-acetaminophen => H+ + PAP + thiomethyl-sulphoxide-acetaminophen-sulphate in the cytosol. sulphation of thiomethyl-sulphoxide-conjugate of acetaminophen in hepatocytes, no gene assigned. PMID 1026559. Closed in the default model.
- ATP [cytosol] + H2O [cytosol] + thiomethyl-sulphoxide-acetaminophen-sulphate [cytosol] => ADP [cytosol] + H+ [cytosol] + Pi [cytosol] + thiomethyl-sulphoxide-acetaminophen-sulphate [extracellular]. efflux of thiomethyl-sulphoxide-acetaminophen-sulphate into hepatic vein, no gene assigned. PMID 1026559, 11215692. Closed in the default model.
- H+ + NADPH + O2 + Tacrolimus => H2O + NADP+ + 12-HT or M-VI, 12-hydroxy tacrolimus in the endoplasmic reticulum. oxidation of tacrolimus in hepatocytes (EC 1.14.13.-, 1.14.14.1), encoded by CYP3A5 or CYP3A4. PMID 16501005, 12190331, 7536652, 1382896, 17965516. Closed in the default model.
- 12-HT or M-VI, 12-hydroxy tacrolimus [endoplasmic reticulum] => 12-HT or M-VI, 12-hydroxy tacrolimus [cytosol]. 12HTACRitr, no gene assigned. Closed in the default model.
- ATP [cytosol] + H2O [cytosol] + 12-HT or M-VI, 12-hydroxy tacrolimus [cytosol] => ADP [cytosol] + H+ [cytosol] + Pi [cytosol] + 12-HT or M-VI, 12-hydroxy tacrolimus [extracellular]. efflux of 12-hydroxy tacrolimus into intestinal lumen by ABC transporter, no gene assigned. PMID 12190331. Closed in the default model.
- 12-HT or M-VI, 12-hydroxy tacrolimus [cytosol] => 12-HT or M-VI, 12-hydroxy tacrolimus [extracellular]. exit of 12-hydroxy tacrolimus into portal blood, no gene assigned. PMID 12676880, 8732283, 12676880. Closed in the default model.
- H+ + SAH + 13-O-desmethyl tacrolimus, 13-DMT or M-I => SAM + 13,31-O-Didesmethyl-tacrolimus in the endoplasmic reticulum. demethylation of 13-O-desmethyl-tacrolimus to 13,31-O-Didesmethyl-tacrolimus in hepatocytes, no gene assigned. PMID 12190331, 7536652, 17965516. Closed in the default model.
- 13,31-O-Didesmethyl-tacrolimus [endoplasmic reticulum] => 13,31-O-Didesmethyl-tacrolimus [cytosol]. 13HTACRitr, no gene assigned. Closed in the default model.
- ATP [cytosol] + H2O [cytosol] + 13,31-O-Didesmethyl-tacrolimus [cytosol] => ADP [cytosol] + H+ [cytosol] + Pi [cytosol] + 13,31-O-Didesmethyl-tacrolimus [extracellular]. efflux of 13,31-O-Didesmethyl-tacrolimus into bile, no gene assigned. PMID 10348790, 17965516, 12190331, 7534100. Closed in the default model.
- 13,31-O-Didesmethyl-tacrolimus [cytosol] => 13,31-O-Didesmethyl-tacrolimus [extracellular]. exit of 13,31-O-Didesmethyl-tacrolimus into hepatic vein, no gene assigned. PMID 10348790, 17965516, 12190331, 7534100. Closed in the default model.
- H+ + SAH + 31-DMT or M-II, 31-O-desmethyl tacrolimus => SAM + 13,31-O-Didesmethyl-tacrolimus in the endoplasmic reticulum. demethylation of 31-O-desmethyl-tacrolimus to 13,31-O-Didesmethyl-tacrolimus in hepatocytes, no gene assigned. PMID 12190331, 7536652, 17965516. Closed in the default model.
- H+ + SAH + Tacrolimus => SAM + 13-O-desmethyl tacrolimus, 13-DMT or M-I in the endoplasmic reticulum. demthylation of tacrolimus to 13-O-desmethyl tacrolimus in hepatocytes, no gene assigned. PMID 16501005, 12190331, 7536652, 1382896. Closed in the default model.
- H+ + SAH + 13-O-desmethyl tacrolimus, 13-DMT or M-I => SAM + 13,15-O-didesmethyl tacrolimus in the endoplasmic reticulum. demthylation of 13-O-desmethyl tacrolimus to 13,15-O-didesmethyl tacrolimus in hepatocytes, no gene assigned. PMID 16501005, 12190331, 7536652, 1382896. Closed in the default model.
- 13,15-O-didesmethyl tacrolimus [endoplasmic reticulum] => 13,15-O-didesmethyl tacrolimus [cytosol]. 1513TACRitr, no gene assigned. Closed in the default model.
- ATP [cytosol] + H2O [cytosol] + 13,15-O-didesmethyl tacrolimus [cytosol] => ADP [cytosol] + H+ [cytosol] + Pi [cytosol] + 13,15-O-didesmethyl tacrolimus [extracellular]. efflux of 13,15-O-didesmethyl tacrolimus into intestinal lumen by ABC transporter, no gene assigned. PMID 12190331. Closed in the default model.
- 13,15-O-didesmethyl tacrolimus [cytosol] => 13,15-O-didesmethyl tacrolimus [extracellular]. exit of 13,15-O-didesmethyl tacrolimus into portal blood, no gene assigned. PMID 12676880, 8732283, 12676880. Closed in the default model.
- 13-O-desmethyl tacrolimus, 13-DMT or M-I [endoplasmic reticulum] => 13-O-desmethyl tacrolimus, 13-DMT or M-I [cytosol]. 13DMTitr, no gene assigned. Closed in the default model.
- ATP [cytosol] + H2O [cytosol] + 13-O-desmethyl tacrolimus, 13-DMT or M-I [cytosol] => ADP [cytosol] + H+ [cytosol] + Pi [cytosol] + 13-O-desmethyl tacrolimus, 13-DMT or M-I [extracellular]. efflux of 13-O-desmethyl tacrolimus into intestinal lumen by ABC transporter, no gene assigned. PMID 12190331. Closed in the default model.
- 13-O-desmethyl tacrolimus, 13-DMT or M-I [cytosol] => 13-O-desmethyl tacrolimus, 13-DMT or M-I [extracellular]. exit of 13-O-desmethyl tacrolimus into portal blood, no gene assigned. PMID 12676880, 8732283, 12676880. Closed in the default model.
- H+ + NADPH + O2 + 4-OH-midazolam => H2O + NADP+ + 1,4-Dihydroxy-midazolam in the endoplasmic reticulum. oxidation of 4-OH-midazolam to 1,4-Dihydroxy-midazolam in hepatocytes (EC 1.14.13.-, 1.14.14.1), encoded by CYP3A5 or CYP3A4. PMID 8689807, 3196361, 8185679, 18256203, 17635335. Closed in the default model.
- 1,4-Dihydroxy-midazolam [endoplasmic reticulum] => 1,4-Dihydroxy-midazolam [cytosol]. 14HMDZitr, no gene assigned. Closed in the default model.
- 1,4-Dihydroxy-midazolam [cytosol] => 1,4-Dihydroxy-midazolam [extracellular]. efflux of 1,4-Dihydroxy-midazolam into hepatic vein, no gene assigned. PMID 18256203, 7199324. Closed in the default model.
- H+ + NADPH + O2 + 1'-OH-midazolam => H2O + NADP+ + 1,4-Dihydroxy-midazolam in the endoplasmic reticulum. oxidation of 1-OH-midazolam to 1,4-Dihydroxy-midazolam in hepatocytes (EC 1.14.13.-, 1.14.14.1), encoded by CYP3A5 or CYP3A4. PMID 8689807, 3196361, 8185679, 18256203, 17635335. Closed in the default model.
- H+ + SAH + 15-DMT or M-III, 15-O-desmethyl tacrolimus => SAM + 13,15-O-didesmethyl tacrolimus in the endoplasmic reticulum. demthylation of 15-O-desmethyl tacrolimus to 13,15-O-didesmethyl tacrolimus in hepatocytes, no gene assigned. PMID 12190331, 7536652, 17965516. Closed in the default model.
- H+ + SAH + 15-DMT or M-III, 15-O-desmethyl tacrolimus => SAM + 15,31-O-Didesmethyl-tacrolimus in the endoplasmic reticulum. demethylation of 15-O-desmethyl tacrolimus to 15, 31-O-Didesmethyl-tacrolimus in hepatocytes, no gene assigned. PMID 12190331, 7536652, 17965516. Closed in the default model.
- 15,31-O-Didesmethyl-tacrolimus [endoplasmic reticulum] => 15,31-O-Didesmethyl-tacrolimus [cytosol]. 1531TACRitr, no gene assigned. Closed in the default model.
- ATP [cytosol] + H2O [cytosol] + 15,31-O-Didesmethyl-tacrolimus [cytosol] => ADP [cytosol] + H+ [cytosol] + Pi [cytosol] + 15,31-O-Didesmethyl-tacrolimus [extracellular]. efflux of 15, 31-O-Didesmethyl-tacrolimus into bile, no gene assigned. PMID 10348790, 17965516, 12190331, 7534100. Closed in the default model.
- 15,31-O-Didesmethyl-tacrolimus [cytosol] => 15,31-O-Didesmethyl-tacrolimus [extracellular]. exit of 15, 31-O-Didesmethyl-tacrolimus into hepatic vein, no gene assigned. PMID 10348790, 17965516, 12190331, 7534100. Closed in the default model.
- H+ + SAH + 31-DMT or M-II, 31-O-desmethyl tacrolimus => SAM + 15,31-O-Didesmethyl-tacrolimus in the endoplasmic reticulum. demethylation of 31-O-desmethyl tacrolimus to 15, 31-O-Didesmethyl-tacrolimus in hepatocytes, no gene assigned. PMID 12190331, 7536652, 17965516. Closed in the default model.
- H+ + SAH + Tacrolimus => SAM + 15-DMT or M-III, 15-O-desmethyl tacrolimus in the endoplasmic reticulum. demethylation of tacrolimus to 15-O-desmethyl tacrolimus in hepatocytes, no gene assigned. PMID 16501005, 12190331, 7536652, 1382896. Closed in the default model.
- 15-DMT or M-III, 15-O-desmethyl tacrolimus [endoplasmic reticulum] => 15-DMT or M-III, 15-O-desmethyl tacrolimus [cytosol]. 15DMTitr, no gene assigned. Closed in the default model.
- ATP [cytosol] + H2O [cytosol] + 15-DMT or M-III, 15-O-desmethyl tacrolimus [cytosol] => ADP [cytosol] + H+ [cytosol] + Pi [cytosol] + 15-DMT or M-III, 15-O-desmethyl tacrolimus [extracellular]. efflux of 15-O-desmethyl tacrolimus into intestinal lumen by ABC transporter, no gene assigned. PMID 12190331. Closed in the default model.
- 15-DMT or M-III, 15-O-desmethyl tacrolimus [cytosol] => 15-DMT or M-III, 15-O-desmethyl tacrolimus [extracellular]. exit of 15-O-desmethyl tacrolimus into portal blood, no gene assigned. PMID 12676880, 8732283, 12676880. Closed in the default model.
- UDP-glucuronate + 1'-OH-midazolam => H+ + UDP + 1'-OH-midazolam-glucuronide in the endoplasmic reticulum. glucuronidation of 1-OH-midazolam in enterocytes, encoded by UGT2B4 or UGT2B7 or UGT1A4. PMID 17998299. Closed in the default model.
- 1'-OH-midazolam-glucuronide [endoplasmic reticulum] => 1'-OH-midazolam-glucuronide [cytosol]. 1HMDGLUCitr, no gene assigned. Closed in the default model.
- H+ + NADPH + O2 + Midazolam => H2O + NADP+ + 1'-OH-midazolam in the endoplasmic reticulum. oxidation of midazolam to 1-OH-midazolam in hepatocytes (EC 1.14.13.-, 1.14.14.1), encoded by CYP3A5 or CYP3A4. PMID 8689807, 3196361, 8185679, 18256203, 17635335. Closed in the default model.
- 1'-OH-midazolam [endoplasmic reticulum] => 1'-OH-midazolam [cytosol]. 1OHMDZitr, no gene assigned. Closed in the default model.
- 1'-OH-midazolam [cytosol] => 1'-OH-midazolam [extracellular]. efflux of 1-OH-midazolam into portal blood, no gene assigned. PMID 17498391. Closed in the default model.
- H+ + SAH + Tacrolimus => SAM + 31-DMT or M-II, 31-O-desmethyl tacrolimus in the endoplasmic reticulum. demethylation of tacrolimus to 31-O-desmethyl tacrolimus in hepatocytes, no gene assigned. PMID 16501005, 12190331, 7536652, 1382896. Closed in the default model.
- 31-DMT or M-II, 31-O-desmethyl tacrolimus [endoplasmic reticulum] => 31-DMT or M-II, 31-O-desmethyl tacrolimus [cytosol]. 31DMTitr, no gene assigned. Closed in the default model.
- ATP [cytosol] + H2O [cytosol] + 31-DMT or M-II, 31-O-desmethyl tacrolimus [cytosol] => ADP [cytosol] + H+ [cytosol] + Pi [cytosol] + 31-DMT or M-II, 31-O-desmethyl tacrolimus [extracellular]. efflux of 31-O-desmethyl tacrolimus into intestinal lumen by ABC transporter, no gene assigned. PMID 12190331. Closed in the default model.
- 31-DMT or M-II, 31-O-desmethyl tacrolimus [cytosol] => 31-DMT or M-II, 31-O-desmethyl tacrolimus [extracellular]. exit of 31-O-desmethyl tacrolimus into portal blood, no gene assigned. PMID 12676880, 8732283, 12676880. Closed in the default model.
- H+ + 2 NADPH + 2 O2 + pravastatin => 2 H2O + 2 NADP+ + 3'-alpha,5'beta-dihydroxy-pravastatin / 3'-alpha5'beta6'beta-trihydroxy pravastatin in the endoplasmic reticulum. conversion of pravastatin to 3-alpha-5-beta-dihydroxy pravastatin in entercoytes (EC 1.14.13.-), encoded by CYP3A4. PMID 9929499, 1680649, 9804052, 11192473. Closed in the default model.
- 3'-alpha,5'beta-dihydroxy-pravastatin / 3'-alpha5'beta6'beta-trihydroxy pravastatin [endoplasmic reticulum] => 3'-alpha,5'beta-dihydroxy-pravastatin / 3'-alpha5'beta6'beta-trihydroxy pravastatin [cytosol]. 35DHPVSitr, no gene assigned. Closed in the default model.
- 3'-alpha,5'beta-dihydroxy-pravastatin / 3'-alpha5'beta6'beta-trihydroxy pravastatin [cytosol] => 3'-alpha,5'beta-dihydroxy-pravastatin / 3'-alpha5'beta6'beta-trihydroxy pravastatin [extracellular]. 3-alpha-5-beta-dihydroxy pravastatin exit into portal blood, no gene assigned. PMID 11192473. Closed in the default model.
- HCO3- [cytosol] + 3'-alpha,5'beta-dihydroxy-pravastatin / 3'-alpha5'beta6'beta-trihydroxy pravastatin [extracellular] => HCO3- [extracellular] + 3'-alpha,5'beta-dihydroxy-pravastatin / 3'-alpha5'beta6'beta-trihydroxy pravastatin [cytosol]. uptake of 3-alpha-5-beta-dihydroxy pravastatin by hepatocytes, encoded by SLCO1B1 or SLCO2B1. PMID 17177112. Closed in the default model.
- H+ + NADPH + O2 + simvastatin lactone form => NADP+ + 3',5'-dihydrodiol-simvastatin-lactone form in the endoplasmic reticulum. formation of 3,5-dihydrodoil simvastatin (EC 1.14.13.-, 1.14.14.1), encoded by CYP2D6 or CYP3A5 or CYP2C8 or CYP3A4. PMID 9321523. Closed in the default model.
- 3',5'-dihydrodiol-simvastatin-lactone form [endoplasmic reticulum] => 3',5'-dihydrodiol-simvastatin-lactone form [cytosol]. 35DSMVitr, no gene assigned. Closed in the default model.
- ATP [cytosol] + H2O [cytosol] + 3',5'-dihydrodiol-simvastatin-lactone form [cytosol] => ADP [cytosol] + H+ [cytosol] + Pi [cytosol] + 3',5'-dihydrodiol-simvastatin-lactone form [extracellular]. efflux of 3,5-dihydrodiol-simvastatin-lactone form into bile, no gene assigned. Closed in the default model.
- H2O + 3''-hydroxy-lovastatin lactone form => H+ + 3''-hydroxy-lovastatin acid form in the cytosol. conversion of 3-hydroxy-lovastatin lactone to acid form (EC 3.1.1.2), encoded by PON3. PMID 1929403. Closed in the default model.
- ATP [cytosol] + H2O [cytosol] + 3''-hydroxy-lovastatin acid form [cytosol] => ADP [cytosol] + H+ [cytosol] + Pi [cytosol] + 3''-hydroxy-lovastatin acid form [extracellular]. release of 3-hydroxy-lovastatin acid form into bile, no gene assigned. PMID 1929403. Closed in the default model.